KBase model GCF_000812665.2: Inorganic Ion Transport and Metabolism
Organism: Falsihalocynthiibacter arcticus
5 reactions and 10 genes.
The model file names no subsystems; reactions are grouped by the subsystem or pathway that their identifiers have in BiGG, VMH, KEGG or MetaCyc, so a group may be only a fragment of its pathway.

- H2O [cytosol] + ATP [cytosol] + Cd2+ [cytosol] => ADP [cytosol] + Phosphate [cytosol] + H+ [cytosol] + Cd2+ [extracellular space]. Cadmium-translocating P-type ATPase (EC 3.6.3.3, 3.6.3.46, 3.A.3.-.-), encoded by RC74_RS20920 and RC74_RS17825.
- H2O [cytosol] + ATP [cytosol] + Phosphate [extracellular space] <=> ADP [cytosol] + 2 Phosphate [cytosol] + H+ [cytosol]. phosphate-transporting ATPase (EC 3.6.3.27, 3.A.1.7.-, 7.3.2.1), encoded by RC74_RS16655 and RC74_RS16670 and RC74_RS16660 and RC74_RS16665.
- H2O [cytosol] + ATP [cytosol] + Zn2+ [extracellular space] => ADP [cytosol] + Phosphate [cytosol] + Zn2+ [cytosol] + H+ [cytosol]. zinc transport via ABC system (EC 3.A.1.15.-, 7.2.2.s), encoded by RC74_RS12470 and RC74_RS09090 and RC74_RS09080 and RC74_RS09075.
- H2O [cytosol] + ATP [cytosol] + fe3 [extracellular space] => ADP [cytosol] + Phosphate [cytosol] + H+ [cytosol] + fe3 [cytosol]. ATP phosphohydrolase (ferric-ion-transporting) (EC 3.6.3.30, 7.2.2.e), no gene assigned.
- H2O [cytosol] + ATP [cytosol] + Hg2+ [cytosol] => ADP [cytosol] + Phosphate [cytosol] + H+ [cytosol] + Hg2+ [extracellular space]. Mercury (Hg+2) ABC transporter, encoded by RC74_RS20920 and RC74_RS17825.

Genes: RC74_RS20920, RC74_RS17825, RC74_RS16655, RC74_RS16670, RC74_RS16660, RC74_RS16665, RC74_RS12470, RC74_RS09090, RC74_RS09080, RC74_RS09075